formononetin conjugates interconversion in an organism or community that the file does not name
Subsystem of Prokaryote_Universal (emmamglass/reconstructor), a genome-scale metabolic model of an organism or community that the file does not name. It holds 6 reactions.
The model file names no subsystems; reactions are grouped by the subsystem or pathway that their identifiers have in BiGG, VMH, KEGG or MetaCyc, so a group may be only a fragment of its pathway.

- H+ + Formononetin + UDP-GLUCOSE <-> UDP + Ononin in the cytosol. RXN-4761 (EC 2.4.1.170), no gene assigned.
- H2O + ATP + Malonyl-CoA + Ononin -> CoA + PPi + AMP + 2 H+ + 6"-O-malonylononin in the cytosol. RXN-4762 (EC 2.3.1.115), no gene assigned.
- H2O + 6"-O-malonylononin <-> H+ + Malonate + Ononin in the cytosol. RXN-4763, no gene assigned.
- H2O + Ononin -> H+ + beta-D-Glucose + Formononetin in the cytosol. RXN-4764, no gene assigned.
- H2O + Ononin -> D-Glucose + H+ + Formononetin in the cytosol. rxn43838_c, no gene assigned.
- Malonyl-CoA + Ononin <-> CoA + 6"-O-malonylononin in the cytosol. rxn48392_c, no gene assigned.